Reactions with no subsystem in Enterococcus faecalis 62
Subsystem of 936153.3 (emmamglass/PATHGENN), a genome-scale metabolic model of Enterococcus faecalis 62. It holds 96 reactions and 122 genes.
Gene identifiers with a prefix, such as efs:EFS1_1766, appear to be sequence matches in KEGG and can belong to other species.

1. dTDPglucose 4-epimerase, EC 5.1.3.2
   dTDPglucose <=> dTDP-galactose  (cytosol)
   Genes: efs:EFS1_1766 or efl:EF62_1523 or efl:EF62_2935 or efl:EF62_1015

2. glutathione-disulfide reductase, EC 1.8.1.7
   NADH + H+ + Oxidized glutathione <=> NAD + 2 GSH  (cytosol)
   Genes: efa:EF3270 or llm:llmg_2331

3. 2-dehydro-L-idonate:NADP+ 5-oxidoreductase, EC 1.1.1.274
   2-Dehydro-D-galactonate + NADP <=> 2,5-diketo-D-gluconate + NADPH + H+  (cytosol)
   Genes: sci:B446_30130 or shy:SHJG_0869

4. Monocarboxylic acid amide amidohydrolase, EC 3.5.1.4
   Monocarboxylic acid amide + H2O <=> NH3 + Carboxylic acid  (cytosol)
   Genes: efl:EF62_1122 or spm:spyM18_2055 or lagg:B0E33_10030 or efl:EF62_0069 or vei:Veis_0353

5. Methanol Hydrogen Peroxide Oxidoreductase, EC 1.11.1.21, 1.11.1.6, 1.11.1.7
   H2O2 + Methanol => Formaldehyde + 2 H2O  (cytosol)
   Genes: rsa:RSal33209_0845 or efl:EF62_1974

6. L-Serine hydro-lyase (adding homocysteine), EC 4.2.1.22
   Selenohomocysteine + L-Serine <=> Selenocystathionine + H2O  (cytosol)
   Genes: pbf:CFX0092_A0187

7. Pled, EC 2.7.7.65
   2 GTP <=> cdiGMP + 2 PPi + 2 H+  (cytosol)
   Genes: mgm:Mmc1_2943 or ahs:AHALO_0538 or gba:J421_2715 or mbu:Mbur_1899 or din:Selin_2550 or ppsc:EHS13_20670 or kst:KSMBR1_1896 or och:CES85_3907 or daf:Desaf_1648 or mzi:HWN40_09105

8. 3'(2'),5'-BISPHOSPHATE-NUCLEOTIDASE-RXN, EC 3.1.3.7
   Adenosine 3-5-bisphosphate + H2O => Phosphate + AMP  (cytosol)
   Genes: efl:EF62_1825 or csr:Cspa_c13420 or lps:LPST_C1108 or dal:Dalk_2742 or kst:KSMBR1_2007

9. 6-Phospho-Beta-D-Glucosyl-(1->4)-D-Glucose 6-Phosphoglucohydrolase, EC 3.2.1.86
   cellobiose 6-phoshate + H2O <=> beta-D-Glucose + beta-D-Glucose 6-phosphate  (cytosol)
   Genes: efa:EF0291 or efl:EF62_0660 or efl:EF62_0661 or efa:EF1411 or efl:EF62_1453 or efl:EF62_2764 or acit:HPK19_13555 or efl:EF62_1687 or efl:EF62_1982

10. R08125, EC 3.5.-.-
   Fructoselysine 6-phosphate + H2O <=> D-Lysine + beta-D-Glucose 6-phosphate  (cytosol)
   Genes: alf:CFBP5473_24040

11. N-Acetylmuramoyl-Ala amidohydrolase, EC 3.5.1.28
   N-Acetylmuramoyl-Ala + H2O <=> N-Acetyl-D-muramoate + L-Alanine  (cytosol)
   Genes: cbol:CGC65_22710 or ssa:SSA_0860 or stc:str2006 or got:AXE85_03085 or tpz:Tph_c18470 or bmet:BMMGA3_02310 or cdj:BFC22_03470 or efl:EF62_1405 or efl:EF62_1735 or ssr:SALIVB_1124 or cth:Cthe_0605

12. L-Alanine:2-oxo-acid aminotransferase, EC 2.6.1.12
   L-Alanine + 2-Oxo acid => Pyruvate + L-Amino acid  (cytosol)

13. (S)-2-Acetolactate pyruvate-lyase (carboxylating), EC 2.2.1.6
   2-Hydroxyethyl-ThPP + Pyruvate <=> (2S)-2-hydroxy-2-methyl-3-oxobutanoate + TPP  (cytosol)
   Genes: efl:EF62_1657

14. (S)-2-Aceto-2-hydroxybutanoate pyruvate-lyase (carboxylating), EC 2.2.1.6
   2-Oxobutyrate + 2-Hydroxyethyl-ThPP <=> 2-Aceto-2-hydroxybutanoate + TPP  (cytosol)
   Genes: efl:EF62_1657

15. 2-Acetolactate pyruvate-lyase (carboxylating), EC 2.2.1.6
   Pyruvate + 2-Hydroxyethyl-ThPP <=> TPP + ALCTT  (cytosol)
   Genes: efl:EF62_1657

16. PYRUVATEDECARB-RXN, EC 1.2.4.1
   Pyruvate + H+ + Lipoamide => S-Acetyldihydrolipoamide + CO2  (cytosol)
   Genes: efa:EF1354 or efa:EF1353

17. Protein biosynthesis
   0.05 L-Histidine + 0.05 L-Tryptophan + 0.5 L-Alanine + 0.25 L-Arginine + 0.5 L-Asparagine + 0.5 L-Aspartate + 0.05 L-Cysteine + 0.25 L-Glutamine + 0.5 L-Glutamate + 0.5 Glycine + 0.5 L-Isoleucine + 0.5 L-Leucine + 0.5 L-Lysine + 0.25 L-Methionine + 0.5 L-Phenylalanine + 0.25 L-Proline + 0.5 L-Serine + 0.5 L-Threonine + 0.25 L-Tyrosine + 0.5 L-Valine + H2O + 20 ATP => Protein biosynthesis + 20 ADP + 20 Phosphate  (cytosol)

18. Biomass Reaction
   0.4 Protein biosynthesis + 0.15 RNA transcription + 0.05 DNA replication + 0.05 Lipid + 0.2 Cell Wall polymer + 0.2 Cofactor Pool + 20 H2O + 20 ATP => Biomass + 20 ADP + 20 Phosphate  (cytosol)

19. Reduced-Riboflavin:Nad+ Oxidoreductase, EC 1.5.1.30, 1.5.1.41
   NADH + 2 H+ + Riboflavin <=> Reduced riboflavin + NAD  (cytosol)
   Genes: ljf:FI9785_1677 or lde:LDBND_1905

20. Fadh2:Nad+ Oxidoreductase, EC 1.5.1.37
   FAD + NADH + H+ <=> FADH2 + NAD  (cytosol)
   Genes: ljf:FI9785_1677 or lde:LDBND_1905

21. Udp-Glucose:1,2-Diacyl-3-O-(Alpha-D-Glucopyranosyl)-Sn-Glycerol (1->2) Glucosyltransferase, EC 2.4.1.208
   1,2-Diacyl-3-O-(alpha-D-glucopyranosyl)-sn-glycerol + UDP-glucose <=> Glcalpha1->2Glcalpha1->3acyl2Gro + UDP  (cytosol)
   Genes: efl:EF62_2987

22. CTP:tRNA cytidylyltransferase, EC 2.7.7.72
   CTP + tRNA with a 3' cytidine <=> tRNA with a 3' CC + PPi + H+  (cytosol)
   Genes: lai:LAC30SC_04890 or pagh:NIES204_08660 or efa:EF1558 or jpo:G7058_11125

23. ATP:tRNA adenylyltransferase, EC 2.7.7.72
   tRNA with a 3' CC + ATP <=> tRNA with a 3' CCA end + PPi + H+  (cytosol)
   Genes: lai:LAC30SC_04890 or pagh:NIES204_08660 or efa:EF1558 or jpo:G7058_11125

24. Purine-Nucleoside:Phosphate Ribosyltransferase, EC 2.4.2.1
   Purine + Ribose 1-phosphate => Nebularine + Phosphate  (cytosol)
   Genes: efa:EF0186 or efl:EF62_0561

25. ATP:adenylylsulfate 3'-phosphotransferase, EC 2.7.1.25
   Adenylylselenate + ATP <=> 3'-Phosphoadenylylselenate + ADP + H+  (cytosol)
   Genes: ksc:CD178_02331 or bsym:CIT39_26695 or nmv:NITMOv2_0338 or bvl:BF3285c1_0489 or rpd:RPD_1153 or pmob:HG718_01310 or fer:FNB15_04195

26. Hydrogen Sulfide Nadp Oxidoreductase
   3 H2O + NADP + H2S <=> NADPH + 5 H+ + Sulfite  (cytosol)
   Genes: rpc:RPC_0660 or kko:Kkor_0726 or git:C6V83_07625

27. O3-Acetyl-L-serine acetate-lyase (adding hydrogen sulfide), EC 2.5.1.47, 2.5.1.49
   H2S2O3 + O-Acetyl-L-serine + trdrd <=> Acetate + H+ + Sulfite + L-Cysteine + trdox  (cytosol)
   Genes: efa:EF1584 or mbry:B1812_01580 or efl:EF62_0678 or tpi:TREPR_0229

28. Citrate Oxaloacetate-Lyase (Forming Acetate From The Pro-S Carboxymethyl Group Of Citrate), EC 4.1.3.6
   Citrate <=> Acetate + Oxaloacetate  (cytosol)
   Genes: efl:EF62_0378 or efa:EF3320 or efa:EF3321

29. Acetate:citrate-(pro-3S)-lyase(thiol-form) ligase (AMP-forming), EC 6.2.1.22
   Citrate (pro-3S)-lyase (thiol form) + ATP + Acetate <=> Citrate (pro-3S)-lyase (acetyl form) + PPi + AMP + H+  (cytosol)
   Genes: efl:EF62_0381

30. thiazole phosphate synthesis
   1-deoxy-D-xylulose5-phosphate + ATP + L-Tyrosine + L-Cysteine => 4-Hydroxy-benzylalcohol + H2O + CO2 + PPi + AMP + L-Alanine + 2 H+ + 4-Methyl-5--2-phosphoethyl-thiazole  (cytosol)

31. 4-hydroxy-benzyl-alcohol dehydrogenase
   4-Hydroxy-benzylalcohol + NAD => p-Hydroxybenzaldehyde + NADH + H+  (cytosol)

32. Diphthine:ammonia ligase (ADP-forming), EC 6.3.1.14, 6.3.2.22
   Diphthine + ATP + NH3 <=> Diphthamide + ADP + Phosphate + H+  (cytosol)
   Genes: efl:EF62_2702

33. Udp-N-Acetyl-D-Galactosamine:D-Glucuronyl-N-Acetyl-1,3-Beta-D-Galactosaminylproteoglycan Beta-1,4-N-Acetylgalactosaminyltransferase, EC 2.4.1.175
   D-Glucuronyl-N-acetyl-1,3-beta-D-galactosaminylproteoglycan + UDP-N-acetyl-D-galactosamine <=> N-Acetyl-beta-D-galactosaminyl-1,4-beta-D-glucuronyl-N-acetyl-1,3- beta-D-galactosaminylproteoglycan + UDP  (cytosol)
   Genes: cph:Cpha266_2341 or this:HZT40_01845

34. Alpha-D-Glucuronate:N-Acetyl-Beta-D-Galactosaminyl-(1->4)-Beta-D-Glucuronosyl-Proteoglycan 3-Beta-Glucuronosyltransferase, EC 2.4.1.226
   N-Acetyl-beta-D-galactosaminyl-(1->4)-beta-D- glucuronosylproteoglycan + UDPglucuronate <=> beta-D-Glucuronosyl-(1->3)-N-acetyl-beta-D-galactosaminyl-(1->4)- beta-D-glucuronosylproteoglycan + UDP  (cytosol)
   Genes: cph:Cpha266_2341 or this:HZT40_01845

35. Glycodeoxycholate amidohydrolase, EC 3.5.1.24
   Glycodeoxycholate + H2O <=> Deoxycholate + Glycine  (cytosol)
   Genes: efl:EF62_0879 or fva:FV113G1_28320

36. Taurodeoxycholate amidohydrolase, EC 3.5.1.24
   Taurodeoxycholate + H2O <=> Taurine + Deoxycholate  (cytosol)
   Genes: efl:EF62_0879 or fva:FV113G1_28320

37. R05617_c
   14 Farnesylfarnesylgeraniol + 37 1-4-Dihydroxy-2-naphthoate <=> 27 CO2 + 14 PPi + 135 H+ + 47 2dmmq7  (cytosol)
   Genes: efa:EF2056 or efl:EF62_0308

38. Cyanoglycoside glucohydrolase, EC 3.2.1.21
   Cyanoglycoside + H2O <=> Cyanohydrin + D-Glucose  (cytosol)
   Genes: noa:BKM31_32915 or efl:EF62_1682

39. B-Galactosidase, EC 3.2.1.108, 3.2.1.23
   Galactose + D-Glucose => LACT + H2O  (cytosol)
   Genes: efl:EF62_2866 or tep:TepRe1_0750 or pmw:B2K_29645

40. 1.3.1.10-RXN, EC 1.3.1.104, 1.3.1.39
   Acyl-[acyl-carrier protein] + NADP <=> trans-2,3-Dehydroacyl-[acyl-carrier protein] + NADPH + H+  (cytosol)
   Genes: efl:EF62_0670

41. Fructokinase, EC 2.7.1.1, 2.7.1.4
   ATP + D-Fructose <=> ADP + H+ + D-fructose-6-phosphate  (cytosol)
   Genes: efl:EF62_1624

42. Glucose 6-Phosphate Dehydrogenase (G6P-A), EC 1.1.1.49
   NADP + 6-O-phosphonato-alpha-D-glucopyranose <=> NADPH + H+ + 6-phospho-D-glucono-1-5-lactone  (cytosol)
   Genes: efa:EF1004

43. tRNA-guanine:queuine tRNA-ribosyltransferase, EC 2.4.2.29
   Base Q + tRNA guanine <=> tRNA queuine + Guanine  (cytosol)
   Genes: psf:PSE_3210 or efa:EF0896

44. UDP-glucose:ditrans,octacis-undecaprenyl-phosphate glucose phosphotransferase, EC 2.7.8.31
   (2Z,6Z,10Z,14Z,18Z,22Z,26Z,30Z,34E,38E)-3,7,11,15,19,23,27,31,35,39,43-undecamethyltetratetraconta-2,6,10,14,18,22,26,30,34,38,42-undecaen-1-yl phosphate + UDP-glucose <=> alpha-D-Glucopyranosyl-diphospho-ditrans,octacis-undecaprenol + UMP  (cytosol)
   Genes: pbor:BSF38_00473

45. rxn03282, EC 1.1.1.1
   5beta-Cholestane-3alpha,7alpha,26-triol + NAD <=> 3alpha,7alpha-Dihydroxy-5beta-cholestan-26-al + NADH + H+  (cytosol)
   Genes: btw:BF38_4662 or efn:DENG_00115

46. 3alpha,7alpha-Dihydroxy-5beta-cholestan-26-al:NAD+ oxidoreductase, EC 1.2.1.3
   H2O + NAD + 3alpha,7alpha-Dihydroxy-5beta-cholestan-26-al <=> 3alpha,7alpha-Dihydroxy-5beta-cholestanate + NADH + 2 H+  (cytosol)
   Genes: efl:EF62_0622

47. 2-Propyn-1-al:NAD+ oxidoreductase, EC 1.2.1.3
   2-Propyn-1-al + H2O + NAD <=> Propynoate + NADH + 2 H+  (cytosol)
   Genes: efl:EF62_0622

48. NADH:(quinone-acceptor) oxidoreductase, EC 1.6.5.2
   Vitamin K + NADH + H+ <=> Reduced Vitamin K + NAD  (cytosol)
   Genes: dgi:Desgi_2643

49. (5-L-Glutamyl)-Peptide:Se-Methylselenocysteine 5-Glutamyltransferase, EC 2.3.2.2
   Se-Methylselenocysteine + (5-L-Glutamyl)-peptide <=> 5-L-Glutamyl-Se-methylselenocysteine + Peptide  (cytosol)
   Genes: hpaz:K756_11830

50. gamma-glutamyltranspeptidase family protein, EC 2.3.2.2
   Leukotriene C4 + H2O <=> LTD4 + 2-Aminoglutaric acid  (cytosol)
   Genes: hpaz:K756_11830

51. Gamma Glutamyl Beta Aminopropiononitrile Amidohydrolase
   2-Aminoglutaric acid + H+ + L-3-Cyanoalanine => gamma-Glutamyl-3-aminopropiononitrile + H2O + CO2  (cytosol)
   Genes: hpaz:K756_11830

52. precorrin-6Y C5,15-methyltransferase (decarboxylating), EC 2.1.1.132
   Cobalt-precorrin 6B + 2 S-Adenosyl-L-methionine <=> Cobalt-precorrin 8 + CO2 + 2 S-Adenosyl-homocysteine + H+  (cytosol)
   Genes: mmad:MMJJ_16240

53. 4-(phosphonooxy)threonine:NAD oxidoreductase, EC 1.1.1.262
   NAD + 4-(Phosphonooxy)-threonine => NADH + CO2 + 3-Amino-2-oxopropyl phosphate  (cytosol)
   Genes: rhj:HZY79_12550

54. Atp:L-Selenomethione S-Adenosyltransferase, EC 2.5.1.6
   H2O + ATP + Selenomethionine <=> Se-Adenosylselenomethionine + Phosphate + PPi + H+  (cytosol)
   Genes: efl:EF62_1166

55. Acylphosphatase, EC 3.6.1.7
   H2O + 1,3-Bisphospho-D-glycerate => Phosphate + H+ + 3-Phosphoglycerate  (cytosol)
   Genes: efl:EF62_2623

56. Dihydrolipoyllysine-Residue (2-Methylpropanoyl)Transferase, Isovaleryl-Coa Forming, EC 2.3.1.168
   S-(3-Methylbutanoyl)-dihydrolipoamide + CoA <=> Isovaleryl-CoA + Dihydrolipoamide  (cytosol)
   Genes: efl:EF62_2036

57. Dihydrolipoamide Dehydrogenase, EC 1.8.1.4
   Dihydrolipoamide + NAD <=> NADH + H+ + Lipoamide  (cytosol)
   Genes: efl:EF62_1807 or efl:EF62_2039

58. 3-Methyl-2-Oxobutanoate:Lipoamide Oxidoreductase(Decarboxylating And Acceptor-2-Methylpropanoylating), EC 1.2.4.4
   3-Methyl-2-oxobutanoate + Lipoamide + H+ => S-(2-Methylpropionyl)-dihydrolipoamide + CO2  (cytosol)
   Genes: vbs:EGM51_15505 or efa:EF1659 or efl:EF62_2038

59. 2-oxoisovalerate dehydrogenase, putative / 3-methyl-2-oxobutanoate dehydrogenase, putative / branched-chain alpha-keto acid dehydrogenase E1 alpha subunit, putative, EC 1.2.4.4
   2-Oxo-3-methylvalerate + H+ + Lipoamide <=> S-(2-Methylbutanoyl)-dihydrolipoamide + CO2  (cytosol)
   Genes: vbs:EGM51_15505 or efa:EF1659 or efl:EF62_2038

60. Dihydrolipoyllysine-Residue (2-Methylpropanoyl)Transferase, 2-Methylbutanoyl-Coa Forming, EC 2.3.1.168
   CoA + S-(2-Methylbutanoyl)-dihydrolipoamide <=> 2-Methylbutyryl-CoA + Dihydrolipoamide  (cytosol)
   Genes: efl:EF62_2036

61. [enzyme]-S-sulfanylcysteine:tRNA-uridine sulfurtransferase(ATP-hydrolysing), EC 2.8.1.4
   tRNA uridine + C15812 + ATP <=> tRNA containing s2U + C15811 + PPi + AMP  (cytosol)
   Genes: efl:EF62_2432

62. ATP:N-acetyl-D-glucosamine 1-phosphotransferase, EC 2.7.1.162
   ATP + N-Acetyl-beta-D-glucosamine <=> 2-acetamido-2-deoxy-1-O-phosphonato-alpha-D-glucopyranose + ADP + H+  (cytosol)
   Genes: mro:MROS_1678 or cgrn:4412665_01849

63. 4-Carboxy-4-hydroxy-2-oxoadipate hydro-lyase, EC 4.2.1.80
   4-Carboxy-4-hydroxy-2-oxoadipate <=> 4-Carboxy-2-oxo-3-hexenedioate + H2O  (cytosol)
   Genes: ebw:BWG_0239

64. Glycerol-3-Phosphate: Acyl-Coa Acyltransferase (16:0), EC 2.3.1.15
   H+ + Glycerol-3-phosphate + Palmitoyl-CoA => 1-hexadecanoyl-sn-glycerol 3-phosphate + CoA  (cytosol)

65. palmitoyl-1-acylglycerol-3-phosphate O-acyltransferase, EC 2.3.1.51
   Palmitoyl-CoA + 1-hexadecanoyl-sn-glycerol 3-phosphate => 1,2-dihexadecanoyl-sn-glycerol 3-phosphate + CoA  (cytosol)

66. Phosphatidate phosphatase (n-C16:0), EC 3.1.3.4
   H2O + 1,2-dihexadecanoyl-sn-glycerol 3-phosphate => 1,2-Diacyl-sn-glycerol dihexadecanoyl + Phosphate + H+  (cytosol)

67. palmitoyl-UDP-glucosyltransferase (monoglucosyl)
   UDP-glucose + 1,2-Diacyl-sn-glycerol dihexadecanoyl => UDP + Monoglucosyl-1,2 dipalmitoylglycerol  (cytosol)

68. palmitoyl-UDP-glucosyltransferase (diglucosyl)
   Monoglucosyl-1,2 dipalmitoylglycerol + UDP-glucose => Diglucosyl-1,2 dipalmitoylglycerol + UDP  (cytosol)

69. Lipid composition
   0.005 Phosphatidylglycerophosphate ditetradecanoyl + 0.005 Phosphatidylglycerophosphate dihexadecanoyl + 0.005 Phosphatidylglycerol dioctadecanoyl + 0.005 Diglucosyl-1,2 dipalmitoylglycerol + 0.005 Diglucosyl-1,2 dimyristoylglycerol + 0.005 Monoglucosyl-1,2 dipalmitoylglycerol + 0.005 Monoglucosyl-1,2 dimyristoylglycerol => Lipid  (cytosol)

70. CDP-diacylglycerol synthetase (n-C16:0), EC 2.7.7.41
   CTP + 1,2-dihexadecanoyl-sn-glycerol 3-phosphate => PPi + H+ + CDP-1,2-dihexadecanoylglycerol  (cytosol)

71. Phosphatidylglycerol synthase (n-C16:0), EC 2.7.8.5
   CDP-1,2-dihexadecanoylglycerol + Glycerol-3-phosphate => CMP + Phosphatidylglycerophosphate dihexadecanoyl  (cytosol)

72. Fatty Acid Biosynthesis (N-C18:0)
   16 NADPH + 15 H+ + Acetoacetyl-ACP + 7 Malonyl-acyl-carrierprotein- => Octadecanoyl-ACP + 8 H2O + 16 NADP + 7 CO2 + 7 ACP  (cytosol)

73. 1-octadecanoyl-sn-glycerol 3-phosphate O-acyltransferase (n-C18:0), EC 2.3.1.51
   1-octadecanoyl-sn-glycerol 3-phosphate + 2 H+ + Octadecanoyl-ACP => 1,2-dioctadecanoyl-sn-glycerol 3-phosphate + ACP  (cytosol)

74. CDP-diacylglycerol synthetase (n-C18:0), EC 2.7.7.41
   CTP + 1,2-dioctadecanoyl-sn-glycerol 3-phosphate => PPi + H+ + CDP-1,2-dioctadecanoylglycerol  (cytosol)

75. Phosphatidylglycerol synthase (n-C18:0), EC 2.7.8.5
   CDP-1,2-dioctadecanoylglycerol + Glycerol-3-phosphate => CMP + Phosphatidylglycerophosphate dioctadecanoyl  (cytosol)

76. phosphatidylglycerol phosphate phosphatase (n-C18:0), EC 3.1.3.27
   Phosphatidylglycerophosphate dioctadecanoyl + H2O => Phosphate + H+ + Phosphatidylglycerol dioctadecanoyl  (cytosol)

77. glycerol-3-phosphate acyltransferase (C18:0), EC 2.3.1.15
   H+ + Glycerol-3-phosphate + Octadecanoyl-ACP => ACP + 1-octadecanoyl-sn-glycerol 3-phosphate  (cytosol)

78. DNA replication
   dATP + 0.5 dCTP + TTP + 0.5 dGTP + 4 ATP + H2O => DNA replication + 4 ADP + 4 Phosphate + PPi  (cytosol)

79. para-aminobenzoate synthetase component II
   L-Glutamine + Chorismate => Pyruvate + L-Glutamate + H+ + ABEE  (cytosol)

80. Cofactor Pool
   0.005 Na+ + 0.005 Ca2+ + 0.005 K+ + 0.005 BIOT + 0.005 PAN + 0.005 Pyridoxol + 0.005 Folate + 0.005 Nicotinamide + 0.005 ABEE + 0.005 Riboflavin + 0.005 Thiamin + 0.005 Co2+ + 0.005 Mn2+ + 0.005 Mg + 0.005 Fe2+ + 0.005 Cl- + 0.005 Acetyl-CoA + 0.0005 CoA + 0.0005 FAD + 0.005 NAD + 0.005 NADH + 0.005 NADP + 0.005 NADPH + 0.005 ATP + 0.005 ADP + 0.5 Phosphate + 0.005 PPi + 0.005 GTP + 0.005 GDP => Cofactor Pool  (cytosol)

81. RXN-9771
   H2O + Iminoaspartate => NH3 + Oxaloacetate  (cytosol)

82. RNA transcription
   0.5 CTP + 0.5 UTP + 2 ATP + 0.5 GTP + H2O => RNA transcription + 2 ADP + 2 Phosphate + PPi  (cytosol)

83. Teichoic acid biosynthesis
   N-Acetyl-beta-D-mannosaminyl-1,4-N-acetyl-D- glucosaminyldiphosphoundecaprenol + CDPglycerol => CMP + Teichoic acid  (cytosol)

84. Gram positive cell wall biosynthesis
   0.05 Teichoic acid + 1.5 generic peptidoglycan (mass) => Cell Wall polymer  (cytosol)

85. 4-amino-2-methyl-5-phosphomethylpyrimidine synthetase
   H2O + NAD + AIR => NADH + 2 Formate + 3 H+ + 4-Amino-5-phosphomethyl-2-methylpyrimidine  (cytosol)

86. Peptidoglycan synthesis
   Undecaprenyl-diphospho-N-acetylmuramoyl-(N-acetylglucosamine)-L-alanyl-gamma-D-glutamyl-L-lysyl-D-alanyl-D-alanine + Undecaprenyl-diphospho-N-acetylmuramoyl--N-acetylglucosamine-L-ala-D-glu-meso-2-6-diaminopimeloyl-D-ala-D-ala + 4 ATP + H2O => generic peptidoglycan (mass) + Bactoprenyl diphosphate + 0.5 D-Alanine + 4 ADP + 4 Phosphate  (cytosol)

87. glycerol-3-phosphate acyltransferase (C14:0), EC 2.3.1.15
   Glycerol-3-phosphate + Myristoyl-ACP => ACP + 1-tetradecanoyl-sn-glycerol 3-phosphate  (cytosol)

88. 1-tetradecanoyl-sn-glycerol 3-phosphate O-acyltransferase (n-C14:0), EC 2.3.1.51
   1-tetradecanoyl-sn-glycerol 3-phosphate + H+ + Myristoyl-ACP => 1,2-ditetradecanoyl-sn-glycerol 3-phosphate + ACP  (cytosol)

89. Phosphatidate phosphatase (n-C14:0), EC 3.1.3.4
   1,2-ditetradecanoyl-sn-glycerol 3-phosphate + H2O => 1,2-Diacyl-sn-glycerol ditetradecanoyl + Phosphate + H+  (cytosol)

90. myristoyl-UDP-glucosyltransferase (monoglucosyl)
   UDP-glucose + 1,2-Diacyl-sn-glycerol ditetradecanoyl => UDP + Monoglucosyl-1,2 dimyristoylglycerol  (cytosol)

91. myristoyl-UDP-glucosyltransferase (diglucosyl)
   Monoglucosyl-1,2 dimyristoylglycerol + UDP-glucose => Diglucosyl-1,2 dimyristoylglycerol + UDP  (cytosol)

92. CDP-diacylglycerol synthetase (n-C14:0), EC 2.7.7.41
   CTP + 1,2-ditetradecanoyl-sn-glycerol 3-phosphate => PPi + H+ + CDP-1,2-ditetradecanoylglycerol  (cytosol)

93. Phosphatidylglycerol synthase (n-C14:0), EC 2.7.8.5
   CDP-1,2-ditetradecanoylglycerol + Glycerol-3-phosphate => CMP + Phosphatidylglycerophosphate ditetradecanoyl  (cytosol)

94. Acetyl-Coa Carboxylase (Biotin-Dependent), EC 6.4.1.2
   Carboxybiotin-carboxyl-carrier protein + Acetyl-CoA <=> Malonyl-CoA + Holo-[carboxylase]  (cytosol)
   Genes: efl:EF62_2972 or efl:EF62_2973

95. B-Ketoacyl Synthetase (Palmitate, N-C16:0)
   14 NADPH + Acetyl-CoA + 20 H+ + 7 Malonyl-CoA => 6 H2O + 14 NADP + 8 CoA + 7 CO2 + Palmitate  (cytosol)

96. biotin carboxylase, EC 6.3.4.14
   ATP + H2CO3 + Holo-[carboxylase] <=> ADP + Phosphate + H+ + Carboxybiotin-carboxyl-carrier protein  (cytosol)
   Genes: efl:EF62_2974

Genes: efs:EFS1_1766, efl:EF62_1523, efl:EF62_2935, efl:EF62_1015, efa:EF3270, llm:llmg_2331, vbs:EGM51_15505, efa:EF1659, efl:EF62_2038, sci:B446_30130, shy:SHJG_0869, efl:EF62_1122, spm:spyM18_2055, lagg:B0E33_10030, efl:EF62_0069, vei:Veis_0353, rsa:RSal33209_0845, efl:EF62_1974, pbf:CFX0092_A0187, mgm:Mmc1_2943, ahs:AHALO_0538, gba:J421_2715, mbu:Mbur_1899, din:Selin_2550, ppsc:EHS13_20670, kst:KSMBR1_1896, och:CES85_3907, daf:Desaf_1648, mzi:HWN40_09105, efl:EF62_1825, csr:Cspa_c13420, lps:LPST_C1108, dal:Dalk_2742, kst:KSMBR1_2007, efa:EF0291, efl:EF62_0660, efl:EF62_0661, efa:EF1411, efl:EF62_1453, efl:EF62_2764, acit:HPK19_13555, efl:EF62_1687, efl:EF62_1982, cbol:CGC65_22710, ssa:SSA_0860, stc:str2006, got:AXE85_03085, tpz:Tph_c18470, bmet:BMMGA3_02310, cdj:BFC22_03470, efl:EF62_1405, efl:EF62_1735, ssr:SALIVB_1124, cth:Cthe_0605, ljf:FI9785_1677, lde:LDBND_1905, efl:EF62_2987, lai:LAC30SC_04890, pagh:NIES204_08660, efa:EF1558, jpo:G7058_11125, efa:EF0186, efl:EF62_0561, efl:EF62_1807, efl:EF62_2039, ksc:CD178_02331, bsym:CIT39_26695, nmv:NITMOv2_0338, bvl:BF3285c1_0489, rpd:RPD_1153, pmob:HG718_01310, fer:FNB15_04195, rpc:RPC_0660, kko:Kkor_0726, git:C6V83_07625, efa:EF1584, mbry:B1812_01580, efl:EF62_0678, tpi:TREPR_0229, efl:EF62_2702, efl:EF62_1657, cph:Cpha266_2341, this:HZT40_01845, efl:EF62_0879, fva:FV113G1_28320, efa:EF2056, efl:EF62_0308, efl:EF62_2866, tep:TepRe1_0750, pmw:B2K_29645, efl:EF62_0378, efa:EF3320, efa:EF3321, noa:BKM31_32915, efl:EF62_1682, efl:EF62_0670, alf:CFBP5473_24040, efl:EF62_1624, efa:EF1354, efa:EF1353, efa:EF1004, psf:PSE_3210, efa:EF0896, pbor:BSF38_00473, btw:BF38_4662, efn:DENG_00115, efl:EF62_2972, efl:EF62_2973, efl:EF62_0622, dgi:Desgi_2643, hpaz:K756_11830, mmad:MMJJ_16240, efl:EF62_0381, rhj:HZY79_12550, efl:EF62_1166, efl:EF62_2974, efl:EF62_2623, efl:EF62_2036, efl:EF62_2432, mro:MROS_1678, cgrn:4412665_01849, ebw:BWG_0239